Valine, leucine, and isoleucine metabolism in an organism or community that the file does not name
Subsystem of Empty model structure (CompBtBs/DenoisingFBA), a genome-scale metabolic model of an organism or community that the file does not name. It holds 20 reactions and 26 genes.
The model file names no subsystems; reactions are grouped by the subsystem or pathway that their identifiers have in BiGG, VMH, KEGG or MetaCyc, so a group may be only a fragment of its pathway.

1. cBCAT2, EC 2.6.1.42, 2.6.1.6, 2.6.1.67
   AKGc + leucinec <=> 4mopc + glutamatec  (cytosol)
   Genes: G_ENSG00000060982 [BCAT1]

2. cBCAT3, EC 2.6.1.42, 2.6.1.6
   AKGc + valinec <=> 3mobc + glutamatec  (cytosol)
   Genes: G_ENSG00000060982 [BCAT1]

3. mBCAT2, EC 2.6.1.42, 2.6.1.6, 2.6.1.67
   AKGm + leucinem <=> 4mopm + glutamatem  (mitochondrium)
   Genes: G_ENSG00000105552 [BCAT2]

4. BCKD1, EC 1.2.1, 1.2.1.25
   4mopm + CoAm + NADm => CO2m + ivCoAm + NADHm  (mitochondrium)
   Genes: G_ENSG00000083123 [BCKDHB] and G_ENSG00000091140 [DLD] and G_ENSG00000137992 [DBT] and G_ENSG00000248098 [BCKDHA]

5. IVD, EC 1.3.8.4, 1.3.8.7, 1.3.99.10
   FADm + ivCoAm <=> mcrtCoAm + FADH2m  (mitochondrium)
   Genes: G_ENSG00000128928 [IVD]

6. MCC, EC 6.4.1.4
   mcrtCoAm + ATPm + HCO3m => 3mgCoAm + ADPm + Hm + Pim  (mitochondrium)
   Genes: G_ENSG00000078070 [MCCC1] and G_ENSG00000131844 [MCCC2]

7. MGCoAH, EC 4.2.1.18
   3mgCoAm + H2Om => HMGCoAm  (mitochondrium)
   Genes: G_ENSG00000148090 [AUH]

8. mBCAT3, EC 2.6.1.42, 2.6.1.6
   AKGm + valinem <=> 3mobm + glutamatem  (mitochondrium)
   Genes: G_ENSG00000105552 [BCAT2]

9. BCKD2, EC 1.2.1.25
   3mobm + CoAm + NADm => CO2m + isobCoAm + NADHm  (mitochondrium)
   Genes: G_ENSG00000083123 [BCKDHB] and G_ENSG00000091140 [DLD] and G_ENSG00000137992 [DBT] and G_ENSG00000248098 [BCKDHA]

10. ACOAD, EC 1.3.8, 1.3.99.3
   FADm + isobCoAm => mcrCoAm + FADH2m  (mitochondrium)
   Genes: G_ENSG00000117054 [ACADM] or G_ENSG00000151498 [ACAD8]

11. ECoAH, EC 4.2.1.17
   mcrCoAm + H2Om => 3hoxisobCoAm  (mitochondrium)
   Genes: G_ENSG00000127884 [ECHS1] or (G_ENSG00000084754 [HADHA] and G_ENSG00000138029 [HADHB])

12. HIBCH, EC 3.1.2.4
   3hoxisobCoAm + H2Om => 3hoxisobm + CoAm + Hm  (mitochondrium)

13. HIBD, EC 1.1.1.31
   3hoxisobm + NADm => 2m3opropm + Hm + NADHm  (mitochondrium)
   Genes: G_ENSG00000106049 [HIBADH]

14. HIBADH, EC 1.2.1.3
   2m3opropm + H2Om + NADm => mmalm + 2 Hm + NADHm  (mitochondrium)
   Genes: G_ENSG00000072210 [ALDH3A2] or G_ENSG00000111275 [ALDH2] or G_ENSG00000137124 [ALDH1B1] or G_ENSG00000143149 [ALDH9A1] or G_ENSG00000164904 [ALDH7A1]

15. MMAL1, EC 1.2.1.27
   2m3opropm + CoAm + NADm => CO2m + NADHm + propCoAm  (mitochondrium)
   Genes: G_ENSG00000119711 [ALDH6A1]

16. MMAL2, EC 1.2.1.18
   2m3opropm + CoAm + NADm => Hm + RmmalCoAm + NADHm  (mitochondrium)

17. MCM2, EC 5.4.99.2
   RmmalCoAm => succinylCoAm  (mitochondrium)
   Genes: G_ENSG00000146085 [MMUT]

18. OXCT, EC 2.8.3.5
   acetoacetatem + succinylCoAm => acetoAcCoAm + succinatem  (mitochondrium)
   Genes: G_ENSG00000083720 [OXCT1] or G_ENSG00000198754 [OXCT2]

19. MCM1, EC 5.1.99.1
   mmalCoAm => RmmalCoAm  (mitochondrium)
   Genes: G_ENSG00000124370 [MCEE]

20. THRD, EC 4.3.1.19
   threoninec => 2oxobutyratec + NH3c  (cytosol)

Genes: G_ENSG00000060982, G_ENSG00000105552, G_ENSG00000083123, G_ENSG00000091140, G_ENSG00000137992, G_ENSG00000248098, G_ENSG00000128928, G_ENSG00000078070, G_ENSG00000131844, G_ENSG00000148090, G_ENSG00000117054, G_ENSG00000151498, G_ENSG00000127884, G_ENSG00000084754, G_ENSG00000138029, G_ENSG00000106049, G_ENSG00000072210, G_ENSG00000111275, G_ENSG00000137124, G_ENSG00000143149, G_ENSG00000164904, G_ENSG00000119711, G_ENSG00000124370, G_ENSG00000146085, G_ENSG00000083720, G_ENSG00000198754